One subsystem of AGORA2 Enterococcus faecalis UAA1180, a genome-scale metabolic model of Enterococcus faecalis UAA1180, version 2.01: 7 reactions and 8 genes.

1. glutamate racemase, EC 5.1.1.3
   D-Glutamate ⇌ L-glutamate  (cytosol)
   Genes: 1158552.3.913.peg

2. L-Alanine Transaminase, EC 2.6.1.2
   2-Oxoglutarate + L-alanine ⇌ L-glutamate + Pyruvate  (cytosol)
   Genes: 1158552.3.1101.peg

3. Glutamine Synthetase, EC 6.3.1.2
   ATP + L-glutamate + Ammonium → ADP + L-glutamine + H+ + phosphate  (cytosol)
   Genes: 1158552.3.1719_18.peg

4. L-Glutamate:NADP+ oxidoreductase (transaminating), EC 1.4.1.13
   2 L-glutamate + NADP+ ⇌ 2-Oxoglutarate + L-glutamine + H+ + NADPH  (cytosol)
   Genes: unknown gene and UA1_RS12880

5. glutamate dehydrogenase (NADP), EC 1.4.1.4
   L-glutamate + H2O + NADP+ ⇌ 2-Oxoglutarate + H+ + NADPH + Ammonium  (cytosol)
   Genes: 1158552.3.1206_8.peg

6. glutamate synthase (NADH2), EC 1.4.1.13
   2-Oxoglutarate + L-glutamine + H+ + NADH → 2 L-glutamate + NAD+  (cytosol)
   Genes: 1158552.3.1959_2.peg or 1158552.3.1980_2.peg or 1158552.3.1981_2.peg

7. 1-pyrroline-5-carboxylate dehydrogenase, EC 1.5.1.12
   1-Pyrroline-5-carboxylate + 2 H2O + NAD+ → L-glutamate + H+ + NADH  (cytosol)

Subsystem: Glutamate metabolism